One subsystem of Staphylococcus_haemolyticus (RamanLab/Metabolic-Modelling-of-the-ISS-Microbiome), a genome-scale metabolic model of Staphylococcus haemolyticus: 5 reactions and 5 genes.
The model file names no subsystems; reactions are grouped by the subsystem or pathway that their identifiers have in BiGG, VMH, KEGG or MetaCyc, so a group may be only a fragment of its pathway.

1. acetyl-CoA:3-methyl-2-oxobutanoate C-acetyltransferase (thioester-hydrolysing, carboxymethyl-forming), EC 2.3.3.13, 4.1.3.12
   H2O + Acetyl-CoA + 3-Methyl-2-oxobutanoate → CoA + H+ + 2-Isopropylmalate  (cytosol)
   Genes: AV904_RS07860
   Rhea 21527, 21525; KEGG R01213; MetaNetX MNXR132738, MNXR100879

2. 2-Isopropylmalate hydro-lyase, EC 4.2.1.33
   2-Isopropylmalate ⇌ H2O + 2-Isopropylmaleate  (cytosol)
   Genes: AV904_RS07875 or AV904_RS07870 or (AV904_RS07875 and AV904_RS07870)
   Rhea 16296; KEGG R03968; MetaNetX MNXR132709, MNXR100826

3. 3-Isopropylmalate hydro-lyase, EC 4.2.1.33
   3-Isopropylmalate ⇌ H2O + 2-Isopropylmaleate  (cytosol)
   Genes: AV904_RS07875 or AV904_RS07870 or (AV904_RS07875 and AV904_RS07870)
   Rhea 10678; KEGG R04001; MetaNetX MNXR100827, MNXR141683

4. 3-Isopropylmalate:NAD+ oxidoreductase, EC 1.1.1.85
   NAD + 3-Isopropylmalate ⇌ NADH + H+ + 2-isopropyl-3-oxosuccinate  (cytosol)
   Genes: AV904_RS07865
   Rhea 10895; KEGG R04426; MetaNetX MNXR100878, MNXR142034

5. (R)-2,3-Dihydroxy-3-methylpentanoate hydro-lyase, EC 4.2.1.9
   2,3-Dihydroxy-3-methylvalerate → H2O + 3MOP  (cytosol)
   Genes: AV904_RS07840
   Rhea 27697, 27695; KEGG R05070; MetaNetX MNXR134508, MNXR97359

Subsystem: Valine, leucine and isoleucine biosynthesis